AGORA2 Bacillus cereus NC7401: CoA synthesis
Organism: Bacillus cereus NC7401
12 reactions and 15 genes.

1. acyl-carrier protein synthase (ACPS1), EC 2.7.8.7
   apoprotein + Coenzyme A → acyl carrier protein + proton + adenosine 3,5-bismonophosphate(4-)  (cytosol)
   Genes: BCN_RS01395
   MetaNetX MNXR81542

2. ATP:Pantothenate 4-Phosphotransferase (r0578), EC 2.7.1.33
   ATP + pantetheine ⇌ ADP + proton + Pantetheine 4-phosphate  (cytosol)
   Genes: 334406.4.2711_8.peg or 334406.4.61_9.peg
   MetaNetX MNXR5843

3. Phosphopantetheine Adenylyltransferase (Ec 2.7.7.3) (PTPAT)
   ATP + proton + Pantetheine 4-phosphate → Dephospho-CoA + Diphosphate  (cytosol)
   Genes: 334406.4.3778_15.peg or 334406.4.406_16.peg
   MetaNetX MNXR4514

4. Dephospho Coenzyme A Kinase (DPCOAK), EC 2.7.1.24
   ATP + Dephospho-CoA → ADP + Coenzyme A + proton  (cytosol)
   Genes: 334406.4.4433_12.peg
   Rhea 18248; KEGG R00130; MetaNetX MNXR97762

5. 2 dehydropantoate formaldehyde lyase 3 methyl 2 oxobutanoate forming (2DHPL)
   2-Dehydropantoate ⇌ 3-methyl-2-oxobutanoate + formaldehyde  (cytosol)
   Genes: BCN_RS01790
   MetaNetX MNXR7147

6. 3-methyl-2-oxobutanoate hydroxymethyltransferase (MOHMT), EC 2.1.2.11
   3-methyl-2-oxobutanoate + Water + 5,10-Methylenetetrahydrofolate → 2-Dehydropantoate + 5,6,7,8-Tetrahydrofolate  (cytosol)
   Genes: 334406.4.1484.peg
   MetaNetX MNXR3626

7. 2-dehydropantoate 2-reductase (DPR), EC 1.1.1.169
   2-Dehydropantoate + proton + Nicotinamide adenine dinucleotide phosphate - reduced → Nicotinamide adenine dinucleotide phosphate + (R)-Pantoate  (cytosol)
   Genes: 334406.4.1759.peg or 334406.4.3708.peg

8. pantothenate synthase (PANTS), EC 6.3.2.1
   beta-alanine + ATP + (R)-Pantoate → AMP + proton + (R)-Pantothenate + Diphosphate  (cytosol)
   Genes: 334406.4.1485.peg
   MetaNetX MNXR4088

9. Pantothenate Kinase (PNTK), EC 2.7.1.33
   ATP + (R)-Pantothenate → D-4-Phosphopantothenate + ADP + proton  (cytosol)
   Genes: 334406.4.2711_8.peg or 334406.4.61_9.peg
   Rhea 16376; KEGG R03018; MetaNetX MNXR103050

10. Phosphopantothenate-Cysteine Ligase (PPNCL3), EC 6.3.2.-, 6.3.2.5
   D-4-Phosphopantothenate + ATP + L-cysteine → N-((R)-4-Phosphopantothenoyl)-L-cysteine + AMP + proton + Diphosphate  (cytosol)
   Genes: BCN_RS18725 or BCN_RS14160
   Rhea 25159; KEGG R04230; MetaNetX MNXR103120

11. Phosphopantothenoylcysteine Decarboxylase (PPCDC), EC 4.1.1.36
   N-((R)-4-Phosphopantothenoyl)-L-cysteine + proton → Carbon dioxide + Pantetheine 4-phosphate  (cytosol)
   Genes: 334406.4.3654.peg
   Rhea 16796; KEGG R03269; MetaNetX MNXR103098

12. (R)-4-Phosphopantothenate:L-Cysteine Ligase Ec:6.3.2.5 (r0671)
   D-4-Phosphopantothenate + CTP + L-cysteine → N-((R)-4-Phosphopantothenoyl)-L-cysteine + CMP + proton + Diphosphate  (cytosol)
   Genes: 334406.4.2734.peg or 334406.4.3654.peg
   MetaNetX MNXR4400

Genes: BCN_RS01790, BCN_RS01395, 334406.4.4433_12.peg, 334406.4.1759.peg, 334406.4.3708.peg, 334406.4.1484.peg, 334406.4.1485.peg, 334406.4.2711_8.peg, 334406.4.61_9.peg, 334406.4.3654.peg, BCN_RS18725, BCN_RS14160, 334406.4.3778_15.peg, 334406.4.406_16.peg, 334406.4.2734.peg